MR1_base (Unsaif/metabolic_modelling_advancements): Lysine metabolism
Organism: an organism or community that the file does not name
6 reactions and 4 genes.
The model file names no subsystems; reactions are grouped by the subsystem or pathway that their identifiers have in BiGG, VMH, KEGG or MetaCyc, so a group may be only a fragment of its pathway.

1. Lysine oxygenase (LYSMO), EC 1.13.12.2
   L-Lysine + O2 -> CO2 + H+ + H2O + 5-Aminopentanamide  (cytosol)

2. APENTAMAH, EC 3.5.1.30
   H2O + 5-Aminopentanamide -> 5-Aminopentanoate + Ammonia  (cytosol)

3. 5-aminopentanoate:2-oxoglutarate aminotransferase (APTNAT), EC 2.6.1.48
   2-Oxoglutarate + 5-Aminopentanoate <-> L-Glutamate + 5-Oxopentanoate  (cytosol)
   Genes: NP_716899.1

4. Glutarate-semialdehyde:NAD+ oxidoreductase (OXPTNDH), EC 1.2.1.20
   H2O + NAD+ + 5-Oxopentanoate -> 2 H+ + NADH + Glutarate  (cytosol)
   Genes: NP_716898.1 or NP_717259.2

5. Glutaryl-CoA synthetase (GLCOAS), EC 6.2.1.6
   ATP + CoA + Glutarate -> ADP + Phosphate + Glutaryl-CoA  (cytosol)
   Genes: NP_717540.1

6. Glutaryl-CoA dehydrogenase (citosol) (GLUTCOADHc), EC 1.3.99.7
   FAD + H+ + Glutaryl-CoA -> Crotonoyl-CoA + CO2 + FADH2  (cytosol)

Genes: NP_716899.1, NP_717540.1, NP_716898.1, NP_717259.2